Cardiolipin Biosynthesis CL(10:0/15:0/17:0/18:0) (SMP0177851)

Organism: Homo sapiens
Category: Metabolic

Summary
Cardiolipin (CL) is an important component of the inner mitochondrial membrane where it constitutes about 20% of the total lipid composition. It is essential for the optimal function of numerous enzymes that are involved in mitochondrial energy metabolism (Wikipedia). Cardiolipin biosynthesis occurs mainly in the mitochondria, but there also exists an alternative synthesis route for CDP-diacylglycerol that takes place in the endoplasmic reticulum. This second route may supplement this pathway. All membrane-localized enzymes are coloured dark green in the image. First, dihydroxyacetone phosphate (or glycerone phosphate) from glycolysis is used by the cytosolic enzyme glycerol-3-phosphate dehydrogenase [NAD(+)] to synthesize sn-glycerol 3-phosphate. Second, the mitochondrial outer membrane enzyme glycerol-3-phosphate acyltransferase esterifies an acyl-group to the sn-1 position of sn-glycerol 3-phosphate to form 1-acyl-sn-glycerol 3-phosphate (lysophosphatidic acid or LPA). Third, the enzyme 1-acyl-sn-glycerol-3-phosphate acyltransferase converts LPA into phosphatidic acid (PA or 1,2-diacyl-sn-glycerol 3-phosphate) by esterifying an acyl-group to the sn-2 position of the glycerol backbone. PA is then transferred to the inner mitochondrial membrane to continue cardiolipin synthesis. Fourth, magnesium-dependent phosphatidate cytidylyltransferase catalyzes the conversion of PA into CDP-diacylglycerol. Fifth, CDP-diacylglycerol--glycerol-3-phosphate 3-phosphatidyltransferase synthesizes phosphatidylglycerophosphate (PGP). Sixth, phosphatidylglycerophosphatase and protein-tyrosine phosphatase dephosphorylates PGP to form phosphatidylglycerol (PG). Last, cardiolipin synthase catalyzes the synthesis of cardiolipin by transferring a phosphatidyl group from a second CDP-diacylglycerol to PG. It requires a divalent metal cation cofactor.

References
PMID 16678169, PMID 21173190, PMID 22409430, PMID 18238778, PMID 24549054, PMID 7772607, PMID 14702039, PMID 17974005